L-arginine degradation VI (arginase 2 pathway) in an organism or community that the file does not name
Subsystem of Leptolyngbya_sp.O-77 (paromita98/RECONSTRUCTION-OF-GENOME-SCALE-METABOLIC-MODEL), a genome-scale metabolic model of an organism or community that the file does not name. It holds 6 reactions and 1 gene.

- NAD + trans-4-Hydroxy-L-proline → 2 H+ + NADH + 3-Hydroxy-L-1-pyrroline-5-carboxylate in the cytosol. trans-4-Hydroxy-L-proline:NAD+ 5-oxidoreductase (EC 1.5.1.2), encoded by NZ_AP017367_1_2927661_2926867.
- NADP + trans-4-Hydroxy-L-proline → 2 H+ + NADPH + 3-Hydroxy-L-1-pyrroline-5-carboxylate in the cytosol. trans-4-Hydroxy-L-proline:NADP+ 5-oxidoreductase (EC 1.5.1.2), encoded by NZ_AP017367_1_2927661_2926867.
- L-Glutamate5-semialdehyde → H2O + H+ + 1-Pyrroline-5-carboxylate in the cytosol. L-glutamate 5-semialdehyde dehydratase (spontaneous), no gene assigned.
- 2 H+ + NADH + 1-Pyrroline-5-carboxylate → NAD + L-Proline in the cytosol. L-Proline:NAD+ 5-oxidoreductase (EC 1.5.1.2), encoded by NZ_AP017367_1_2927661_2926867.
- L-Proline + Ubiquinone-8 → H+ + 1-Pyrroline-5-carboxylate + Ubiquinol-8 in the cytosol. proline oxidase (EC 1.5.1.2), encoded by NZ_AP017367_1_2927661_2926867.
- 2 H+ + NADPH + 1-Pyrroline-5-carboxylate → NADP + L-Proline in the cytosol. L-Proline:NADP+ 5-oxidoreductase (EC 1.5.1.2), encoded by NZ_AP017367_1_2927661_2926867.